1912855.5 (emmamglass/ProbioticsAndWomensHealth): Histidine metabolism
Organism: Faecalimonas umbilicata
8 reactions and 9 genes.
The model file names no subsystems; reactions are grouped by the subsystem or pathway that their identifiers have in BiGG, VMH, KEGG or MetaCyc, so a group may be only a fragment of its pathway.
Gene identifiers with a prefix, such as rto:RTO_20610, appear to be sequence matches in KEGG and can belong to other species.

1. Phosphoribosyladenosine Triphosphate:Pyrophosphate Phosphoribosyltransferase, EC 2.4.2.17
   ATP + PRPP → Phosphoribosyl-ATP + PPi + H+  (cytosol)
   Genes: rto:RTO_20610

2. Phosphoribosyl-Atp Pyrophosphatase, EC 3.6.1.31
   H2O + Phosphoribosyl-ATP → Phosphoribosyl-AMP + PPi + 2 H+  (cytosol)
   Genes: csci:HDCHBGLK_03068

3. 1-(5-phospho-D-ribosyl)-AMP 1,6-hydrolase, EC 3.5.4.19
   H2O + Phosphoribosyl-AMP ⇌ phosphoribosylformiminoaicar-phosphate  (cytosol)
   Genes: csci:HDCHBGLK_03068

4. 1-(5-Phosphoribosyl)-5-[(5-Phosphoribosylamino)Methylideneamino]Imidazole-4-Carboxamide Ketol-Isomerase, EC 5.3.1.16
   phosphoribosylformiminoaicar-phosphate ⇌ phosphoribulosylformimino-AICAR-phosphate  (cytosol)
   Genes: aot:AcetOri_orf02985

5. 5-Amino-2-oxopentanoate:2-oxoglutarate aminotransferase, EC 2.6.1.9
   imidazole acetol-phosphate + L-Glutamate ⇌ L-histidinol-phosphate + 2-Oxoglutarate  (cytosol)
   Genes: ndp:E2C04_01580

6. HISTIDPHOS-RXN, EC 3.1.3.15
   H2O + L-histidinol-phosphate → L-Histidinol + Phosphate  (cytosol)
   Genes: rto:RTO_17430 or dfg:B0537_03745

7. Imidazole acetaldehyde:NAD+ oxidoreductase, EC 1.2.1.3
   Imidazole acetaldehyde + H2O + NAD ⇌ 4-Imidazoleacetate + NADH + 2 H+  (cytosol)
   Genes: cct:CC1_34210 or ddh:Desde_0807

8. 4-imidazolone-5-propanoate amidohydrolase, EC 3.5.2.7
   4-Imidazolone-5-propanoate + H2O → N-Formimino-L-glutamate  (cytosol)
   Genes: mfol:DXT68_12075